Cell Envelope Biosynthesis in Escherichia coli str. K-12 substr. MG1655
Subsystem of OPyruModel (HelgeMonsson/MasterThesis), a genome-scale metabolic model of Escherichia coli str. K-12 substr. MG1655. It holds 138 reactions and 58 genes.
The model file names no subsystems; reactions are grouped by the subsystem or pathway that their identifiers have in BiGG, VMH, KEGG or MetaCyc, so a group may be only a fragment of its pathway.

1. 3-oxoacyl-[acyl-carrier-protein] reductase (n-C4:0), EC 1.1.1.100
   Acetoacetyl-ACP + H+ + NADPH <=> (3R)-3-Hydroxyacyl-[acyl-carrier protein] + NADP+  (cytosol)
   Genes: fabG

2. 3-hydroxyacyl-[acyl-carrier-protein] dehydratase (n-C4:0), EC 4.2.1.58
   (3R)-3-Hydroxyacyl-[acyl-carrier protein] => But-2-enoyl-[acyl-carrier protein] + H2O  (cytosol)
   Genes: fabA or fabZ

3. Enoyl-[acyl-carrier-protein] reductase (NADH) (n-C4:0), EC 2.3.1.-
   But-2-enoyl-[acyl-carrier protein] + H+ + NADH => Butyryl-ACP (n-C4:0ACP) + NAD+  (cytosol)
   Genes: fabI

4. 3-oxoacyl-[acyl-carrier-protein] synthase (n-C6:0), EC 2.3.1.86
   Butyryl-ACP (n-C4:0ACP) + H+ + Malonyl-[acyl-carrier protein] => 3-Oxohexanoyl-[acyl-carrier protein] + Acyl carrier protein + CO2  (cytosol)
   Genes: fabF or fabB

5. 3-oxoacyl-[acyl-carrier-protein] reductase (n-C6:0), EC 1.1.1.100, 2.3.1.-, 2.3.1.85
   3-Oxohexanoyl-[acyl-carrier protein] + H+ + NADPH <=> (R)-3-Hydroxyhexanoyl-[acyl-carrier protein] + NADP+  (cytosol)
   Genes: fabG

6. 3-hydroxyacyl-[acyl-carrier-protein] dehydratase (n-C6:0), EC 2.3.1.-, 2.3.1.85, 2.3.1.86
   (R)-3-Hydroxyhexanoyl-[acyl-carrier protein] => H2O + Trans-Hex-2-enoyl-[acyl-carrier protein]  (cytosol)
   Genes: fabA or fabZ

7. Enoyl-[acyl-carrier-protein] reductase (NADH) (n-C6:0), EC 2.3.1.-
   H+ + NADH + Trans-Hex-2-enoyl-[acyl-carrier protein] => Hexanoyl-ACP (n-C6:0ACP) + NAD+  (cytosol)
   Genes: fabI

8. 3-oxoacyl-[acyl-carrier-protein] synthase (n-C8:0), EC 2.3.1.86
   H+ + Hexanoyl-ACP (n-C6:0ACP) + Malonyl-[acyl-carrier protein] => 3-Oxooctanoyl-[acyl-carrier protein] + Acyl carrier protein + CO2  (cytosol)
   Genes: fabB or fabF

9. 3-oxoacyl-[acyl-carrier-protein] reductase (n-C8:0), EC 1.1.1.100, 2.3.1.-, 2.3.1.85
   3-Oxooctanoyl-[acyl-carrier protein] + H+ + NADPH <=> (R)-3-Hydroxyoctanoyl-[acyl-carrier protein] + NADP+  (cytosol)
   Genes: fabG

10. 3-hydroxyacyl-[acyl-carrier-protein] dehydratase (n-C8:0), EC 2.3.1.-, 2.3.1.85, 2.3.1.86
   (R)-3-Hydroxyoctanoyl-[acyl-carrier protein] => H2O + Trans-Oct-2-enoyl-[acyl-carrier protein]  (cytosol)
   Genes: fabA or fabZ

11. Enoyl-[acyl-carrier-protein] reductase (NADH) (n-C8:0), EC 2.3.1.-
   H+ + NADH + Trans-Oct-2-enoyl-[acyl-carrier protein] => NAD+ + Octanoyl-ACP (n-C8:0ACP)  (cytosol)
   Genes: fabI

12. 3-oxoacyl-[acyl-carrier-protein] synthase (n-C10:0), EC 2.3.1.86
   H+ + Malonyl-[acyl-carrier protein] + Octanoyl-ACP (n-C8:0ACP) => 3-Oxodecanoyl-[acyl-carrier protein] + Acyl carrier protein + CO2  (cytosol)
   Genes: fabB or fabF

13. 3-oxoacyl-[acyl-carrier-protein] reductase (n-C10:0), EC 1.1.1.100, 2.3.1.-, 2.3.1.85
   3-Oxodecanoyl-[acyl-carrier protein] + H+ + NADPH <=> (R)-3-Hydroxydecanoyl-[acyl-carrier protein] + NADP+  (cytosol)
   Genes: fabG

14. 3-hydroxyacyl-[acyl-carrier-protein] dehydratase (n-C10:0), EC 2.3.1.-, 2.3.1.85, 2.3.1.86
   (R)-3-Hydroxydecanoyl-[acyl-carrier protein] => H2O + Trans-Dec-2-enoyl-[acyl-carrier protein]  (cytosol)
   Genes: fabA or fabZ

15. Enoyl-[acyl-carrier-protein] reductase (NADH) (n-C10:0), EC 2.3.1.-
   H+ + NADH + Trans-Dec-2-enoyl-[acyl-carrier protein] => Decanoyl-ACP (n-C10:0ACP) + NAD+  (cytosol)
   Genes: fabI

16. 3-oxoacyl-[acyl-carrier-protein] synthase (n-C12:0), EC 2.3.1.86
   Decanoyl-ACP (n-C10:0ACP) + H+ + Malonyl-[acyl-carrier protein] => 3-Oxododecanoyl-[acyl-carrier protein] + Acyl carrier protein + CO2  (cytosol)
   Genes: fabF or fabB

17. 3-oxoacyl-[acyl-carrier-protein] reductase (n-C12:0), EC 1.1.1.100, 2.3.1.-, 2.3.1.85
   3-Oxododecanoyl-[acyl-carrier protein] + H+ + NADPH <=> (R)-3-Hydroxydodecanoyl-[acyl-carrier protein] + NADP+  (cytosol)
   Genes: fabG

18. 3-hydroxyacyl-[acyl-carrier-protein] dehydratase (n-C12:0), EC 2.3.1.-, 2.3.1.85, 2.3.1.86
   (R)-3-Hydroxydodecanoyl-[acyl-carrier protein] => H2O + Trans-Dodec-2-enoyl-[acyl-carrier protein]  (cytosol)
   Genes: fabZ or fabA

19. Enoyl-[acyl-carrier-protein] reductase (NADH) (n-C12:0), EC 2.3.1.-
   H+ + NADH + Trans-Dodec-2-enoyl-[acyl-carrier protein] => Dodecanoyl-ACP (n-C12:0ACP) + NAD+  (cytosol)
   Genes: fabI

20. 3-oxoacyl-[acyl-carrier-protein] synthase (n-C14:0), EC 2.3.1.86
   Dodecanoyl-ACP (n-C12:0ACP) + H+ + Malonyl-[acyl-carrier protein] => 3-Oxotetradecanoyl-[acyl-carrier protein] + Acyl carrier protein + CO2  (cytosol)
   Genes: fabB or fabF

21. 3-oxoacyl-[acyl-carrier-protein] reductase (n-C14:0), EC 1.1.1.100, 2.3.1.-, 2.3.1.85
   3-Oxotetradecanoyl-[acyl-carrier protein] + H+ + NADPH <=> (R)-3-Hydroxytetradecanoyl-[acyl-carrier protein] + NADP+  (cytosol)
   Genes: fabG

22. 3-hydroxyacyl-[acyl-carrier-protein] dehydratase (n-C14:0), EC 2.3.1.-, 2.3.1.85, 2.3.1.86
   (R)-3-Hydroxytetradecanoyl-[acyl-carrier protein] => H2O + Trans-Tetradec-2-enoyl-[acyl-carrier protein]  (cytosol)
   Genes: fabA or fabZ

23. Enoyl-[acyl-carrier-protein] reductase (NADH) (n-C14:0), EC 2.3.1.-
   H+ + NADH + Trans-Tetradec-2-enoyl-[acyl-carrier protein] => Myristoyl-ACP (n-C14:0ACP) + NAD+  (cytosol)
   Genes: fabI

24. 3-oxoacyl-[acyl-carrier-protein] synthase (n-C16:0), EC 2.3.1.86
   H+ + Malonyl-[acyl-carrier protein] + Myristoyl-ACP (n-C14:0ACP) => 3-Oxohexadecanoyl-[acyl-carrier protein] + Acyl carrier protein + CO2  (cytosol)
   Genes: fabB or fabF

25. 3-oxoacyl-[acyl-carrier-protein] reductase (n-C16:0), EC 1.1.1.100, 2.3.1.-, 2.3.1.85
   3-Oxohexadecanoyl-[acyl-carrier protein] + H+ + NADPH <=> R-3-hydroxypalmitoyl-[acyl-carrier protein] + NADP+  (cytosol)
   Genes: fabG

26. 3-hydroxyacyl-[acyl-carrier-protein] dehydratase (n-C16:0), EC 2.3.1.-, 2.3.1.85, 2.3.1.86
   R-3-hydroxypalmitoyl-[acyl-carrier protein] => H2O + Trans-Hexadec-2-enoyl-[acyl-carrier protein]  (cytosol)
   Genes: fabA or fabZ

27. Enoyl-[acyl-carrier-protein] reductase (NADH) (n-C16:0), EC 1.3.1.9
   H+ + NADH + Trans-Hexadec-2-enoyl-[acyl-carrier protein] => NAD+ + Palmitoyl-ACP (n-C16:0ACP)  (cytosol)
   Genes: fabI

28. 3-oxoacyl-[acyl-carrier-protein] synthase (n-C18:0), EC 2.3.1.41
   H+ + Malonyl-[acyl-carrier protein] + Palmitoyl-ACP (n-C16:0ACP) => 3-Oxooctadecanoyl-[acyl-carrier protein] + Acyl carrier protein + CO2  (cytosol)
   Genes: fabF or fabB

29. 3-oxoacyl-[acyl-carrier-protein] reductase (n-C18:0), EC 1.1.1.100
   3-Oxooctadecanoyl-[acyl-carrier protein] + H+ + NADPH <=> (R)-3-Hydroxyoctadecanoyl-[acyl-carrier protein] + NADP+  (cytosol)
   Genes: fabG

30. 3-hydroxyacyl-[acyl-carrier-protein] dehydratase (n-C18:0), EC 2.3.1.-, 4.2.1.-, 4.2.1.61
   (R)-3-Hydroxyoctadecanoyl-[acyl-carrier protein] => H2O + Trans-octadec-2-enoyl-[acyl-carrier protein]  (cytosol)
   Genes: fabA or fabZ

31. Enoyl-[acyl-carrier-protein] reductase (NADH) (n-C18:0), EC 1.3.1.9
   H+ + NADH + Trans-octadec-2-enoyl-[acyl-carrier protein] => NAD+ + Octadecanoyl-ACP (n-C18:0ACP)  (cytosol)
   Genes: fabI

32. Enoyl-[acyl-carrier-protein] reductase (NADPH) (n-C18:0), EC 1.3.1.10
   H+ + NADPH + Trans-octadec-2-enoyl-[acyl-carrier protein] => NADP+ + Octadecanoyl-ACP (n-C18:0ACP)  (cytosol)
   Genes: fabI

33. Acyl-[acyl-carrier-protein] synthetase (n-C14:0), EC 6.2.1.20
   Acyl carrier protein + ATP + Tetradecanoate (n-C14:0) => AMP + Myristoyl-ACP (n-C14:0ACP) + Diphosphate  (cytosol)
   Genes: acpP and aas

34. Fatty-acyl-ACP hydrolase, EC 3.1.2.14
   H2O + Myristoyl-ACP (n-C14:0ACP) => Acyl carrier protein + H+ + Tetradecanoate (n-C14:0)  (cytosol)
   Genes: acpH

35. Acyl-[acyl-carrier-protein] synthetase  (n-C14:1), EC 6.2.1.20
   Acyl carrier protein + ATP + Tetradecenoate (n-C14:1) => AMP + Diphosphate + Cis-tetradec-7-enoyl-[acyl-carrier protein] (n-C14:1)  (cytosol)
   Genes: acpP and aas

36. 3-oxoacyl-[acyl-carrier-protein] synthase (n-C16:1), EC 2.3.1.41
   H+ + Malonyl-[acyl-carrier protein] + Cis-tetradec-7-enoyl-[acyl-carrier protein] (n-C14:1) => 3-oxo-cis-palm-9-eoyl-[acyl-carrier protein] + Acyl carrier protein + CO2  (cytosol)
   Genes: fabB

37. 3-oxoacyl-[acyl-carrier-protein] reductase (n-C16:1), EC 1.1.1.100
   3-oxo-cis-palm-9-eoyl-[acyl-carrier protein] + H+ + NADPH => (R)-3-hydroxy-cis-palm-9-eoyl-[acyl-carrier protein] + NADP+  (cytosol)
   Genes: fabG

38. 3-hydroxyacyl-[acyl-carrier-protein] dehydratase (n-C16:1), EC 4.2.1.61
   (R)-3-hydroxy-cis-palm-9-eoyl-[acyl-carrier protein] => H2O + Trans-3-cis-9-palmitoleoyl-[acyl-carrier protein]  (cytosol)
   Genes: fabA or fabZ

39. Enoyl-[acyl-carrier-protein] reductase (NADH) (n-C16:1), EC 1.3.1.9
   H+ + NADH + Trans-3-cis-9-palmitoleoyl-[acyl-carrier protein] => Cis-hexadec-9-enoyl-[acyl-carrier protein] (n-C16:1) + NAD+  (cytosol)
   Genes: fabI

40. 3-oxoacyl-[acyl-carrier-protein] synthase (n-C18:1), EC 2.3.1.179
   H+ + Cis-hexadec-9-enoyl-[acyl-carrier protein] (n-C16:1) + Malonyl-[acyl-carrier protein] => 3-oxo-cis-vacc-11-enoyl-[acyl-carrier protein] + Acyl carrier protein + CO2  (cytosol)
   Genes: fabF

41. 3-oxoacyl-[acyl-carrier-protein] reductase (n-C18:1), EC 1.1.1.100
   3-oxo-cis-vacc-11-enoyl-[acyl-carrier protein] + H+ + NADPH => (R)-3-hydroxy-cis-vacc-11-enoyl-[acyl-carrier protein] + NADP+  (cytosol)
   Genes: fabG

42. 3-hydroxyacyl-[acyl-carrier-protein] dehydratase (n-C18:1), EC 4.2.1.61
   (R)-3-hydroxy-cis-vacc-11-enoyl-[acyl-carrier protein] => H2O + Trans-3-cis-11-vacceoyl-[acyl-carrier protein]  (cytosol)
   Genes: fabA or fabZ

43. Enoyl-[acyl-carrier-protein] reductase (NADH) (n-C18:1), EC 1.3.1.9
   H+ + NADH + Trans-3-cis-11-vacceoyl-[acyl-carrier protein] => NAD+ + Cis-octadec-11-enoyl-[acyl-carrier protein] (n-C18:1)  (cytosol)
   Genes: fabI

44. Enoyl-[acyl-carrier-protein] reductase (NADPH) (n-C18:1), EC 1.3.1.10
   H+ + NADPH + Trans-3-cis-11-vacceoyl-[acyl-carrier protein] => NADP+ + Cis-octadec-11-enoyl-[acyl-carrier protein] (n-C18:1)  (cytosol)
   Genes: fabI

45. Acyl-[acyl-carrier-protein] synthetase  (n-C16:0), EC 6.2.1.20
   Acyl carrier protein + ATP + Hexadecanoate (n-C16:0) => AMP + Palmitoyl-ACP (n-C16:0ACP) + Diphosphate  (cytosol)
   Genes: acpP and aas

46. Fatty-acyl-ACP hydrolase, EC 3.1.2.14
   H2O + Palmitoyl-ACP (n-C16:0ACP) => Acyl carrier protein + H+ + Hexadecanoate (n-C16:0)  (cytosol)
   Genes: acpH

47. Acyl-[acyl-carrier-protein] synthetase  (n-C16:1)
   Acyl carrier protein + ATP + Hexadecenoate (n-C16:1) => AMP + Cis-hexadec-9-enoyl-[acyl-carrier protein] (n-C16:1) + Diphosphate  (cytosol)
   Genes: aas and acpP

48. Fatty-acyl-ACP hydrolase, EC 3.1.2.14
   H2O + Cis-hexadec-9-enoyl-[acyl-carrier protein] (n-C16:1) => Acyl carrier protein + H+ + Hexadecenoate (n-C16:1)  (cytosol)
   Genes: acpH

49. Acyl-[acyl-carrier-protein] synthetase  (n-C18:1)
   Acyl carrier protein + ATP + Octadecenoate (n-C18:1) => AMP + Cis-octadec-11-enoyl-[acyl-carrier protein] (n-C18:1) + Diphosphate  (cytosol)
   Genes: acpP and aas

50. Acyl-[acyl-carrier-protein] synthetase  (n-C18:0), EC 6.2.1.20
   Acyl carrier protein + ATP + Octadecanoate (n-C18:0) => AMP + Octadecanoyl-ACP (n-C18:0ACP) + Diphosphate  (cytosol)
   Genes: acpP and aas

51. Acyl-[acyl-carrier-protein] synthetase  (n-C12:0), EC 6.2.1.
   Acyl carrier protein + ATP + Dodecanoate (n-C12:0) => AMP + Dodecanoyl-ACP (n-C12:0ACP) + Diphosphate  (cytosol)
   Genes: acpP and aas

52. Fatty-acyl-ACP hydrolase, EC 3.1.2.21
   Dodecanoyl-ACP (n-C12:0ACP) + H2O => Acyl carrier protein + Dodecanoate (n-C12:0) + H+  (cytosol)
   Genes: acpH

53. Acyl-[acyl-carrier-protein] synthetase  (n-C10:0), EC 6.2.1.20
   Acyl carrier protein + ATP + Decanoate (n-C10:0) => AMP + Decanoyl-ACP (n-C10:0ACP) + Diphosphate  (cytosol)
   Genes: acpP and aas

54. Fatty-acyl-ACP hydrolase, EC 3.1.2.21
   Decanoyl-ACP (n-C10:0ACP) + H2O => Acyl carrier protein + Decanoate (n-C10:0) + H+  (cytosol)
   Genes: acpH

55. Acyl-[acyl-carrier-protein] synthetase  (n-C8:0), EC 6.2.1.
   Acyl carrier protein + ATP + Octanoate (n-C8:0) => AMP + Octanoyl-ACP (n-C8:0ACP) + Diphosphate  (cytosol)
   Genes: acpP and aas

56. Fatty-acyl-ACP hydrolase, EC 3.1.2.21
   H2O + Octanoyl-ACP (n-C8:0ACP) => Acyl carrier protein + H+ + Octanoate (n-C8:0)  (cytosol)
   Genes: acpH

57. Enoyl-[acyl-carrier-protein] reductase (NADPH) (n-C16:1), EC 1.3.1.10
   H+ + NADPH + Trans-3-cis-9-palmitoleoyl-[acyl-carrier protein] => Cis-hexadec-9-enoyl-[acyl-carrier protein] (n-C16:1) + NADP+  (cytosol)
   Genes: fabI

58. Fatty-acyl-ACP hydrolase, EC 3.1.2.14
   H2O + Cis-tetradec-7-enoyl-[acyl-carrier protein] (n-C14:1) => Acyl carrier protein + H+ + Tetradecenoate (n-C14:1)  (cytosol)
   Genes: acpH

59. Enoyl-[acyl-carrier-protein] reductase (NADPH) (n-C16:0), EC 1.3.1.10
   H+ + NADPH + Trans-Hexadec-2-enoyl-[acyl-carrier protein] => NADP+ + Palmitoyl-ACP (n-C16:0ACP)  (cytosol)
   Genes: fabI

60. Enoyl-[acyl-carrier-protein] reductase (NADPH) (n-C14:0), EC 2.3.1.86
   H+ + NADPH + Trans-Tetradec-2-enoyl-[acyl-carrier protein] => Myristoyl-ACP (n-C14:0ACP) + NADP+  (cytosol)
   Genes: fabI

61. Enoyl-[acyl-carrier-protein] reductase (NADPH) (n-C12:0), EC 2.3.1.86
   H+ + NADPH + Trans-Dodec-2-enoyl-[acyl-carrier protein] => Dodecanoyl-ACP (n-C12:0ACP) + NADP+  (cytosol)
   Genes: fabI

62. Enoyl-[acyl-carrier-protein] reductase (NADPH) (n-C10:0), EC 2.3.1.86
   H+ + NADPH + Trans-Dec-2-enoyl-[acyl-carrier protein] => Decanoyl-ACP (n-C10:0ACP) + NADP+  (cytosol)
   Genes: fabI

63. Trans-2-decenoyl-ACP isomerase
   Trans-Dec-2-enoyl-[acyl-carrier protein] <=> Cis-dec-3-enoyl-[acyl-carrier protein] (n-C10:1)  (cytosol)
   Genes: fabA

64. 3-oxoacyl-[acyl-carrier-protein] synthase (n-C12:1), EC 2.3.1.41
   Cis-dec-3-enoyl-[acyl-carrier protein] (n-C10:1) + H+ + Malonyl-[acyl-carrier protein] => 3-oxo-cis-dodec-5-enoyl-[acyl-carrier protein] + Acyl carrier protein + CO2  (cytosol)
   Genes: fabB

65. 3-oxoacyl-[acyl-carrier-protein] reductase (n-C12:1), EC 1.1.1.100
   3-oxo-cis-dodec-5-enoyl-[acyl-carrier protein] + H+ + NADPH => (R)-3-hydroxy-cis-dodec-5-enoyl-[acyl-carrier protein] + NADP+  (cytosol)
   Genes: fabG

66. 3-hydroxyacyl-[acyl-carrier-protein] dehydratase (n-C12:1), EC 4.2.1.61
   (R)-3-hydroxy-cis-dodec-5-enoyl-[acyl-carrier protein] => H2O + Trans-3-cis-5-dodecenoyl-[acyl-carrier protein]  (cytosol)
   Genes: fabA or fabZ

67. Enoyl-[acyl-carrier-protein] reductase (NADH) (n-C12:1), EC 1.3.1.9
   H+ + NADH + Trans-3-cis-5-dodecenoyl-[acyl-carrier protein] => Cis-dodec-5-enoyl-[acyl-carrier protein] (n-C12:1) + NAD+  (cytosol)
   Genes: fabI

68. 3-oxoacyl-[acyl-carrier-protein] synthase (n-C14:1), EC 2.3.1.41
   Cis-dodec-5-enoyl-[acyl-carrier protein] (n-C12:1) + H+ + Malonyl-[acyl-carrier protein] => 3-oxo-cis-myristol-7-eoyl-[acyl-carrier protein] + Acyl carrier protein + CO2  (cytosol)
   Genes: fabB

69. 3-oxoacyl-[acyl-carrier-protein] reductase (n-C14:1), EC 1.1.1.100
   3-oxo-cis-myristol-7-eoyl-[acyl-carrier protein] + H+ + NADPH => (R)-3-hydroxy-cis-myristol-7-eoyl-[acyl-carrier protein] + NADP+  (cytosol)
   Genes: fabG

70. 3-hydroxyacyl-[acyl-carrier-protein] dehydratase (n-C14:1), EC 4.2.1.61
   (R)-3-hydroxy-cis-myristol-7-eoyl-[acyl-carrier protein] => H2O + Trans-3-cis-7-myristoleoyl-[acyl-carrier protein]  (cytosol)
   Genes: fabA or fabZ

71. Enoyl-[acyl-carrier-protein] reductase (NADH) (n-C14:1), EC 1.3.1.9
   H+ + NADH + Trans-3-cis-7-myristoleoyl-[acyl-carrier protein] => NAD+ + Cis-tetradec-7-enoyl-[acyl-carrier protein] (n-C14:1)  (cytosol)
   Genes: fabI

72. Enoyl-[acyl-carrier-protein] reductase (NADPH) (n-C14:1), EC 1.3.1.10
   H+ + NADPH + Trans-3-cis-7-myristoleoyl-[acyl-carrier protein] => NADP+ + Cis-tetradec-7-enoyl-[acyl-carrier protein] (n-C14:1)  (cytosol)
   Genes: fabI

73. Enoyl-[acyl-carrier-protein] reductase (NADPH) (n-C12:1), EC 1.3.1.10
   H+ + NADPH + Trans-3-cis-5-dodecenoyl-[acyl-carrier protein] => Cis-dodec-5-enoyl-[acyl-carrier protein] (n-C12:1) + NADP+  (cytosol)
   Genes: fabI

74. Enoyl-[acyl-carrier-protein] reductase (NADPH) (n-C8:0), EC 2.3.1.86
   H+ + NADPH + Trans-Oct-2-enoyl-[acyl-carrier protein] => NADP+ + Octanoyl-ACP (n-C8:0ACP)  (cytosol)
   Genes: fabI

75. Enoyl-[acyl-carrier-protein] reductase (NADPH) (n-C6:0), EC 2.3.1.86
   H+ + NADPH + Trans-Hex-2-enoyl-[acyl-carrier protein] => Hexanoyl-ACP (n-C6:0ACP) + NADP+  (cytosol)
   Genes: fabI

76. Enoyl-[acyl-carrier-protein] reductase (NADPH) (n-C4:0), EC 2.3.1.86
   But-2-enoyl-[acyl-carrier protein] + H+ + NADPH => Butyryl-ACP (n-C4:0ACP) + NADP+  (cytosol)
   Genes: fabI

77. D-alanine-D-alanine ligase (reversible), EC 6.3.2.4
   2 D-Alanine + ATP <=> ADP + D-Alanyl-D-alanine + H+ + Phosphate  (cytosol)
   Genes: ddlA or ddlB

78. UDP-N-acetylmuramoyl-L-alanyl-D-glutamyl-meso-2,6-diaminopimeloyl-D-alanyl-D-alanine synthetase, EC 6.3.2.10
   D-Alanyl-D-alanine + ATP + UDP-N-acetylmuramoyl-L-alanyl-D-gamma-glutamyl-meso-2,6-diaminopimelate => ADP + H+ + Phosphate + UDP-N-acetylmuramoyl-L-alanyl-D-glutamyl-meso-2,6-diaminopimeloyl-D-alanyl-D-alanine  (cytosol)
   Genes: murF

79. Phospho-N-acetylmuramoyl-pentapeptide-transferase (meso-2,6-diaminopimelate), EC 2.7.8.13
   Undecaprenyl phosphate + UDP-N-acetylmuramoyl-L-alanyl-D-glutamyl-meso-2,6-diaminopimeloyl-D-alanyl-D-alanine => Undecaprenyl-diphospho-N-acetylmuramoyl-L-alanyl-D-glutamyl-meso-2,6-diaminopimeloyl-D-alanyl-D-alanine + UMP  (cytosol)
   Genes: mraY

80. UDP-N-acetylglucosamine-N-acetylmuramyl-(pentapeptide)pyrophosphoryl-undecaprenol N-acetylglucosamine transferase, EC 2.4.1.227
   UDP-N-acetyl-D-glucosamine + Undecaprenyl-diphospho-N-acetylmuramoyl-L-alanyl-D-glutamyl-meso-2,6-diaminopimeloyl-D-alanyl-D-alanine => H+ + Undecaprenyl-diphospho-N-acetylmuramoyl-(N-acetylglucosamine)-L-ala-D-glu-meso-2,6-diaminopimeloyl-D-ala-D-ala + UDP  (cytosol)
   Genes: murG

81. Undecaprenyl-phosphate glucose phosphotransferase
   Undecaprenyl phosphate + UDPglucose <=> Undecaprenol-diphosphate-glucose + UMP  (cytosol)
   Genes: wcaJ

82. Ethanolamine ammonia-lyase, EC 4.3.1.7
   Ethanolamine => Acetaldehyde + Ammonium  (cytosol)
   Genes: eutB and eutC

83. Fatty-acid-CoA ligase (decanoate transport via vectoral Co-A coupling)
   ATP [cytosol] + CoA [cytosol] + Decanoate (n-C10:0) [periplasm] + H+ [periplasm] => AMP [cytosol] + Decanoyl-CoA (n-C10:0CoA) [cytosol] + H+ [cytosol] + Diphosphate [cytosol]
   Genes: fadD or fadK

84. Fatty-acid-CoA thioesterase (decanoate), EC 3.1.2.2
   Decanoyl-CoA (n-C10:0CoA) + H2O => CoA + Decanoate (n-C10:0) + H+  (cytosol)
   Genes: tesB

85. Fatty-acid-CoA ligase (dodecanoate transport via vectoral Co-A coupling)
   ATP [cytosol] + CoA [cytosol] + Dodecanoate (n-C12:0) [periplasm] + H+ [periplasm] => AMP [cytosol] + Dodecanoyl-CoA (n-C12:0CoA) [cytosol] + H+ [cytosol] + Diphosphate [cytosol]
   Genes: fadK or fadD

86. Fatty-acid-CoA thioesterase (dodecanoate), EC 3.1.2.2
   Dodecanoyl-CoA (n-C12:0CoA) + H2O => CoA + Dodecanoate (n-C12:0) + H+  (cytosol)
   Genes: tesB

87. Fatty-acid-CoA ligase (tetradecanoate transport via vectoral Co-A coupling)
   ATP [cytosol] + CoA [cytosol] + H+ [periplasm] + Tetradecanoate (n-C14:0) [periplasm] => AMP [cytosol] + H+ [cytosol] + Diphosphate [cytosol] + Tetradecanoyl-CoA (n-C14:0CoA) [cytosol]
   Genes: fadK or fadD

88. Fatty-acid-CoA thioesterase (tetradecanoate), EC 3.1.2.2
   H2O + Tetradecanoyl-CoA (n-C14:0CoA) => CoA + H+ + Tetradecanoate (n-C14:0)  (cytosol)
   Genes: tesB

89. Fatty-acid-CoA ligase (tetradecenoate transport via vectoral Co-A coupling)
   ATP [cytosol] + CoA [cytosol] + H+ [periplasm] + Tetradecenoate (n-C14:1) [periplasm] => AMP [cytosol] + H+ [cytosol] + Diphosphate [cytosol] + Tetradecenoyl-CoA (n-C14:1CoA) [cytosol]
   Genes: fadK or fadD

90. Fatty-acid-CoA thioesterase (tetradecenoate)
   H2O + Tetradecenoyl-CoA (n-C14:1CoA) => CoA + H+ + Tetradecenoate (n-C14:1)  (cytosol)
   Genes: tesB

91. Fatty-acid-CoA ligase (hexadecanoate transport via vectoral Co-A coupling)
   ATP [cytosol] + CoA [cytosol] + H+ [periplasm] + Hexadecanoate (n-C16:0) [periplasm] => AMP [cytosol] + H+ [cytosol] + Palmitoyl-CoA (n-C16:0CoA) [cytosol] + Diphosphate [cytosol]
   Genes: fadK or fadD

92. Fatty-acid-CoA thioesterase (hexadecanoate), EC 3.1.2.2, 3.1.2.22
   H2O + Palmitoyl-CoA (n-C16:0CoA) => CoA + H+ + Hexadecanoate (n-C16:0)  (cytosol)
   Genes: tesB

93. Fatty-acid-CoA ligase (hexadecenoate transport via vectoral Co-A coupling)
   ATP [cytosol] + CoA [cytosol] + H+ [periplasm] + Hexadecenoate (n-C16:1) [periplasm] => AMP [cytosol] + H+ [cytosol] + Hexadecenoyl-CoA (n-C16:1CoA) [cytosol] + Diphosphate [cytosol]
   Genes: fadD or fadK

94. Fatty-acid-CoA thioesterase (hexadecenoate)
   H2O + Hexadecenoyl-CoA (n-C16:1CoA) => CoA + H+ + Hexadecenoate (n-C16:1)  (cytosol)
   Genes: tesB

95. Fatty-acid-CoA ligase (octadecanoate transport via vectoral Co-A coupling)
   ATP [cytosol] + CoA [cytosol] + H+ [periplasm] + Octadecanoate (n-C18:0) [periplasm] => AMP [cytosol] + H+ [cytosol] + Diphosphate [cytosol] + Stearoyl-CoA (n-C18:0CoA) [cytosol]
   Genes: fadK or fadD

96. Fatty-acid-CoA thioesterase (octadecanoate), EC 3.1.2.2
   H2O + Stearoyl-CoA (n-C18:0CoA) => CoA + H+ + Octadecanoate (n-C18:0)  (cytosol)
   Genes: tesB

97. Fatty-acid-CoA ligase (octadecenoate transport via vectoral Co-A coupling)
   ATP [cytosol] + CoA [cytosol] + H+ [periplasm] + Octadecenoate (n-C18:1) [periplasm] => AMP [cytosol] + H+ [cytosol] + Octadecenoyl-CoA (n-C18:1CoA) [cytosol] + Diphosphate [cytosol]
   Genes: fadD or fadK

98. Fatty-acid-CoA thioesterase (octadecenoate)
   H2O + Octadecenoyl-CoA (n-C18:1CoA) => CoA + H+ + Octadecenoate (n-C18:1)  (cytosol)
   Genes: tesB

99. Fatty-acid-CoA ligase (hexanoate transport via vectoral Co-A coupling)
   ATP [cytosol] + CoA [cytosol] + H+ [periplasm] + Hexanoate (n-C6:0) [periplasm] => AMP [cytosol] + H+ [cytosol] + Hexanoyl-CoA (n-C6:0CoA) [cytosol] + Diphosphate [cytosol]
   Genes: fadD or fadK

100. Fatty-acid-CoA thioesterase (hexanoate)
   H2O + Hexanoyl-CoA (n-C6:0CoA) => CoA + H+ + Hexanoate (n-C6:0)  (cytosol)
   Genes: tesB

101. Fatty-acid-CoA ligase (octanoate transport via vectoral Co-A coupling)
   ATP [cytosol] + CoA [cytosol] + H+ [periplasm] + Octanoate (n-C8:0) [periplasm] => AMP [cytosol] + H+ [cytosol] + Octanoyl-CoA (n-C8:0CoA) [cytosol] + Diphosphate [cytosol]
   Genes: fadD or fadK

102. Fatty-acid-CoA thioesterase (octanoate)
   H2O + Octanoyl-CoA (n-C8:0CoA) => CoA + H+ + Octanoate (n-C8:0)  (cytosol)
   Genes: tesB

103. Glucosamine-1-phosphate N-acetyltransferase, EC 2.3.1.157, 2.3.1.4
   Acetyl-CoA + D-Glucosamine 1-phosphate => N-Acetyl-D-glucosamine 1-phosphate + CoA + H+  (cytosol)
   Genes: glmU

104. UDP-N-acetylglucosamine diphosphorylase, EC 2.7.7.23
   N-Acetyl-D-glucosamine 1-phosphate + H+ + UTP => Diphosphate + UDP-N-acetyl-D-glucosamine  (cytosol)
   Genes: glmU

105. UDP-N-acetylglucosamine:undecaprenylphosphate N-acetylglucosamine -1-phosphate transferase
   UDP-N-acetyl-D-glucosamine + Undecaprenyl phosphate => UMP + Undecaprenyl diphospho N-acetyl-glucosamine  (cytosol)
   Genes: wecA

106. UDP-N-acetyl-D-mannosaminuronic acid transferase, EC 2.4.1.180
   UDP-N-acetyl-D-mannosaminouronate + Undecaprenyl diphospho N-acetyl-glucosamine => H+ + UDP + Undecaprenyl-diphospho-N-acetylglucosamine-N-acetylmannosaminuronate  (cytosol)
   Genes: rffM

107. DTDP-N-4-acetamido-4,6-dideoxy-D-galactose transferase, EC 2.4.1.325
   DTDP-4-acetamido-4,6-dideoxy-D-galactose + Undecaprenyl-diphospho-N-acetylglucosamine-N-acetylmannosaminuronate => DTDP + H+ + Undecaprenyl-diphospho N-acetylglucosamine-N-acetylmannosaminuronate-N-acetamido-4,6-dideoxy-D-galactose  (cytosol)
   Genes: wecF

108. Poly-?-1,6-N-acetyl-D-glucosamine synthase
   Poly-?-1,6-N-acetyl-D-glucosamine + UDP <=> UDP-N-acetyl-D-glucosamine  (cytosol)
   Genes: pgaD and pgaC

109. UDP-N-acetylglucosamine 2-epimerase, EC 5.1.3.14
   UDP-N-acetyl-D-glucosamine <=> UDP-N-acetyl-D-mannosamine  (cytosol)
   Genes: wecB

110. UDP-N-acetyl-D-mannosamine oxidoreductase, EC 1.1.1.336
   H2O + 2 NAD+ + UDP-N-acetyl-D-mannosamine => 3 H+ + 2 NADH + UDP-N-acetyl-D-mannosaminouronate  (cytosol)
   Genes: wecC

111. UDP-N-acetylglucosamine 1-carboxyvinyltransferase, EC 2.5.1.7
   Phosphoenolpyruvate + UDP-N-acetyl-D-glucosamine => Phosphate + UDP-N-acetyl-3-O-(1-carboxyvinyl)-D-glucosamine  (cytosol)
   Genes: murA

112. UDP-N-acetylenolpyruvoylglucosamine reductase, EC 1.3.1.98
   H+ + NADPH + UDP-N-acetyl-3-O-(1-carboxyvinyl)-D-glucosamine => NADP+ + UDP-N-acetylmuramate  (cytosol)
   Genes: murB

113. UDP-N-acetylmuramoyl-L-alanine synthetase, EC 6.3.2.8
   L-Alanine + ATP + UDP-N-acetylmuramate => ADP + H+ + Phosphate + UDP-N-acetylmuramoyl-L-alanine  (cytosol)
   Genes: murC

114. UDP-N-acetylmuramoyl-L-alanyl-D-glutamate synthetase, EC 6.3.2.9
   ATP + D-Glutamate + UDP-N-acetylmuramoyl-L-alanine => ADP + H+ + Phosphate + UDP-N-acetylmuramoyl-L-alanyl-D-glutamate  (cytosol)
   Genes: murD

115. UDP-N-acetylmuramoyl-L-alanyl-D-glutamyl-meso-2,6-diaminopimelate synthetase, EC 6.3.2.13
   Meso-2,6-Diaminoheptanedioate + ATP + UDP-N-acetylmuramoyl-L-alanyl-D-glutamate => ADP + H+ + Phosphate + UDP-N-acetylmuramoyl-L-alanyl-D-gamma-glutamyl-meso-2,6-diaminopimelate  (cytosol)
   Genes: murE

116. Glucose-1-phosphate thymidylyltransferase, EC 2.7.7.24
   DTTP + D-Glucose 1-phosphate + H+ => DTDPglucose + Diphosphate  (cytosol)
   Genes: rfbA or rffH

117. DTDPglucose 4,6-dehydratase, EC 4.2.1.46
   DTDPglucose => DTDP-4-dehydro-6-deoxy-D-glucose + H2O  (cytosol)
   Genes: rffG or rfbB

118. DTDP-4-amino-4,6-dideoxy-D-glucose transaminase, EC 2.6.1.59
   DTDP-4-dehydro-6-deoxy-D-glucose + L-Glutamate => 2-Oxoglutarate + DTDP-4-amino-4,6-dideoxy-D-galactose  (cytosol)
   Genes: wecE

119. DTDP-4-amino-4,6-dideoxy-D-glucose acetyltransferase, EC 2.3.1.210
   Acetyl-CoA + DTDP-4-amino-4,6-dideoxy-D-galactose => CoA + DTDP-4-acetamido-4,6-dideoxy-D-galactose + H+  (cytosol)
   Genes: rffC

120. DTDP-4-dehydrorhamnose 3,5-epimerase, EC 5.1.3.13
   DTDP-4-dehydro-6-deoxy-D-glucose => DTDP-4-dehydro-6-deoxy-L-mannose  (cytosol)
   Genes: rfbC

121. DTDP-4-dehydrorhamnose reductase, EC 1.1.1.133
   DTDP-4-dehydro-6-deoxy-L-mannose + H+ + NADPH => DTDP-L-rhamnose + NADP+  (cytosol)
   Genes: rfbD

122. UTP-glucose-1-phosphate uridylyltransferase (irreversible), EC 2.7.7.64, 2.7.7.9
   D-Glucose 1-phosphate + H+ + UTP => Diphosphate + UDPglucose  (cytosol)
   Genes: galU

123. UDPglucose 6-dehydrogenase, EC 1.1.1.22
   H2O + 2 NAD+ + UDPglucose => 3 H+ + 2 NADH + UDP-D-glucuronate  (cytosol)
   Genes: ugd

124. Glutamine-fructose-6-phosphate transaminase, EC 2.6.1.16
   D-Fructose 6-phosphate + L-Glutamine => D-Glucosamine 6-phosphate + L-Glutamate  (cytosol)
   Genes: glmS

125. Phosphoglucosamine mutase, EC 5.4.2.10
   D-Glucosamine 1-phosphate <=> D-Glucosamine 6-phosphate  (cytosol)
   Genes: glmM

126. Glutamate racemase, EC 5.1.1.3
   D-Glutamate <=> L-Glutamate  (cytosol)
   Genes: murI

127. 5-keto-4-deoxyuronate isomerase
   4-Deoxy-L-threo-5-hexosulose uronate => 2,5-Diketo-3-deoxy-D-gluconate  (cytosol)
   Genes: kduI

128. Myo-inositol 1-phosphatase, EC 3.1.3.25
   H2O + 1D-myo-Inositol 1-phosphate => Myo-Inositol + Phosphate  (cytosol)
   Genes: suhB

129. Undecaprenyl-diphosphatase
   H2O + Undecaprenyl diphosphate => H+ + Phosphate + Undecaprenyl phosphate  (cytosol)
   Genes: ybjG or pgpB or bacA

130. Undecaprenyl-diphosphatase (periplasm)
   H2O + Undecaprenyl diphosphate => H+ + Phosphate + Undecaprenyl phosphate  (periplasm)
   Genes: pgpB or bacA or ybjG

131. UDPgalactopyranose mutase, EC 5.4.99.9
   UDPgalactose => UDP-D-galacto-1,4-furanose  (cytosol)
   Genes: glf

132. ?-D-xyloside xylohydrolase
   H2O + Isoprimeverose => D-Glucose + D-Xylose  (cytosol)
   Genes: yicI

133. GDP-4-dehydro-6-deoxy-D-mannose epimerase, EC 5
   GDP-4-dehydro-6-deoxy-D-mannose => GDP-4-oxo-L-fucose  (cytosol)
   Genes: fcl

134. GDP-4-oxo-L-fucose reductase, EC 1.1.1.271
   GDP-4-oxo-L-fucose + H+ + NADPH => GDP-L-fucose + NADP+  (cytosol)
   Genes: fcl

135. GDP-mannose mannosyl hydrolase
   GDP-D-mannose + H2O => GDP + H+ + D-Mannose  (cytosol)
   Genes: gmm

136. GDP-mannose phyrophosphatase, EC 3.6.1.-, 3.6.1.21
   GDP-D-mannose + H2O => GMP + 2 H+ + D-Mannose 1-phosphate  (cytosol)
   Genes: nudK

137. Mannose-1-phosphate guanylyltransferase (GDP), EC 2.7.7.22
   GDP + H+ + D-Mannose 1-phosphate => GDP-D-mannose + Phosphate  (cytosol)
   Genes: cpsB

138. GDP-D-mannose dehydratase, EC 4.2.1.47
   GDP-D-mannose => GDP-4-dehydro-6-deoxy-D-mannose + H2O  (cytosol)
   Genes: gmd